Path2Models BMID000000140967: Biosynthesis of unsaturated fatty acids
Organism: Thermaerobacter marianensis (strain ATCC 700841 / DSM 12885 / JCM 10246 / 7p75a)
7 reactions and 10 genes.
The model assigns no subsystems; reactions are grouped by the KEGG pathway of their KEGG reaction, so a group may be only a fragment of its pathway. Arrows are two-way because the pipeline did not curate directions.

reaction | equation | compartment | EC | gene rule | PMID
R07765 | H(+) + NADH(2-) + (2E)-Octadecenoyl-[acp] ⇌ Octadecanoyl-[acyl-carrier protein] + NAD(+) | intracellular | 1.3.1.93 | Tmar_1305 | -
R07764 | H2O + (2E)-Octadecenoyl-[acp] ⇌ 3-Hydroxyoctadecanoyl-[acp] | intracellular | 4.2.1.134 | Tmar_0179 | -
R07763 | H(+) + 3-Oxostearoyl-[acp] + NADPH ⇌ 3-Hydroxyoctadecanoyl-[acp] + NADP(+) | intracellular | 1.1.1.100 | Tmar_0741 or Tmar_0949 or Tmar_1810 | -
R07759 | H(+) + 3-oxooctadecanoyl-CoA(4-) + NADPH ⇌ 3-hydroxyoctadecanoyl-CoA(4-) + NADP(+) | intracellular | 1.1.1.-, 1.1.1.211, 1.1.1.330 | Tmar_0741 or Tmar_0949 or Tmar_1810 | -
R07762 | CO(2) + 3-Oxostearoyl-[acp] + holo-[acyl-carrier protein] ⇌ carboxyacetyl-[acyl-carrier protein] + palmitoyl-[acyl-carrier protein] | intracellular | 2.3.1.179, 2.3.1.199, 2.3.1.41 | Tmar_0951 | -
Palmitoyl-CoA hydrolase | H2O + palmitoyl-CoA ⇌ H(+) + palmitate + CoA | intracellular | 3.1.2.2, 3.1.2.22 | Tmar_0479 or Tmar_1343 or Tmar_1807 | -
steroyl-CoA,hydrogen-donor:oxygen oxidoreductase | 2 H(+) + 2 ferrocytochrome b5 + stearoyl-CoA(4-) + dioxygen ⇌ 2 ferricytochrome b5 + 2 H2O + oleoyl-CoA(4-) | intracellular | 1.14.19.1 | MetaCyc_GHKT_1997_MONOMER | -

Genes: Tmar_1305, Tmar_0179, Tmar_0951, Tmar_0741, Tmar_0949, Tmar_1810, Tmar_0479, Tmar_1343, Tmar_1807, MetaCyc_GHKT_1997_MONOMER